A KEGG organism pathway
Organism: Chaetura pelagica (chimney swift) (Eukaryotes > Animals > Birds > other Neoaves) (part 9 of 12)
Derived from the reference map by orthology, which does not show that the pathway is active here.

Further reactions:
L-Formylkynurenine <=> Formylanthranilate. L-Formylkynurenine + H2O <=> Formylanthranilate + L-Alanine (R03936, EC 3.7.1.3). Catalysed by kynureninase: KYNU.
Formylanthranilate <=> Anthranilate. Formylanthranilate + H2O <=> Formate + Anthranilate (R00988, EC 3.5.1.9). Catalysed by arylformamidase: AFMID.
Anthranilate <=> L-Kynurenine. L-Kynurenine + H2O <=> Anthranilate + L-Alanine (R00987, EC 3.7.1.3). Catalysed by kynureninase: KYNU.
L-Kynurenine <=> 4-(2-Aminophenyl)-2,4-dioxobutanoate. L-Kynurenine + 2-Oxoglutarate <=> 4-(2-Aminophenyl)-2,4-dioxobutanoate + L-Glutamate (R01956, EC 2.6.1.7). Catalysed by kynurenine---oxoglutarate transaminase / cysteine-S-conjugate beta-lyase / glutamine---phenylpyruvate transaminase: KYAT1, KYAT3; kynurenine/2-aminoadipate aminotransferase: AADAT.
3-Hydroxyanthranilate <=> Cinnavalininate. 2 3-Hydroxyanthranilate + 4 Oxygen <=> Cinnavalininate + 2 Superoxide + 2 Hydrogen peroxide + 2 H+ (R02670, EC 1.11.1.6). Catalysed by catalase: CAT.
Nicotinate D-ribonucleotide <=> Deamino-NAD+. Deamino-NAD+ + H2O <=> AMP + Nicotinate D-ribonucleotide (R03004, EC 3.6.1.22, 3.6.1.9). Catalysed by ectonucleotide pyrophosphatase/phosphodiesterase family member 1/3: ENPP3, ENPP1; NAD+ diphosphatase: NUDT13 (104387619).
Nicotinate D-ribonucleotide <=> Nicotinate D-ribonucleoside. Nicotinate D-ribonucleotide + H2O <=> Nicotinate D-ribonucleoside + Orthophosphate (R03346, EC 3.1.3.5). Catalysed by 5'-nucleotidase: NT5C2, NT5C1A, 104391975, 104392954, NT5C, NT5M, 104394313; 5'-nucleotidase: NT5E.
Nicotinate D-ribonucleoside <=> Nicotinate. Nicotinate D-ribonucleoside + Orthophosphate <=> Nicotinate + alpha-D-Ribose 1-phosphate + H+ (R02295, EC 2.4.2.1). Catalysed by purine-nucleoside phosphorylase: PNP.
Nicotinate D-ribonucleotide <=> Nicotinate D-ribonucleoside. Nicotinate D-ribonucleotide + ADP <=> Nicotinate D-ribonucleoside + ATP (R03347, EC 2.7.1.173). Catalysed by nicotinamide/nicotinate riboside kinase: 104386024, NMRK1 (104390619), NMRK2 (104395832).
NAD+ <=> Nicotinamide. NAD+ + H2O <=> Nicotinamide + ADP-ribose (R00102, EC 3.2.2.6). Catalysed by ADP-ribosyl cyclase 1: CD38 (104393586); ADP-ribosyl cyclase 2: BST1 (104393587); NAD(+) hydrolase SARM1: SARM1 (104386506).
NAD+ <=> NADP+. ATP + NAD+ <=> ADP + NADP+ (R00104, EC 2.7.1.23). Catalysed by NAD+ kinase: NADK (104395486), NADK2 (104398598).
NAD+ <=> Nicotinamide. NAD+ + Histone N6-acetyl-L-lysine + H2O <=> Nicotinamide + Histone-L-lysine + O-Acetyl-ADP-ribose + H+ (R10633, EC 2.3.1.286). Catalysed by NAD-dependent protein deacetylase sirtuin 1: SIRT1 (104386297); NAD-dependent protein deacetylase sirtuin 3: SIRT3 (104392097); NAD-dependent protein deacetylase/lipoamidase sirtuin 4: SIRT4 (104395185); NAD-dependent protein deacetylase sirtuin 5: SIRT5 (104391623); NAD-dependent protein deacetylase sirtuin 6: SIRT6 (104394862); NAD-dependent protein deacetylase sirtuin 7: SIRT7 (104398567).
NAD+ <=> Nicotinamide. NAD+ + Protein N6-acetyl-L-lysine + H2O <=> Nicotinamide + Protein lysine + O-Acetyl-ADP-ribose + H+ (R10634, EC 2.3.1.286). Catalysed by NAD-dependent protein deacetylase sirtuin 1: SIRT1; NAD-dependent protein deacetylase sirtuin 3: SIRT3; NAD-dependent protein deacetylase/lipoamidase sirtuin 4: SIRT4; NAD-dependent protein deacetylase sirtuin 5: SIRT5; NAD-dependent protein deacetylase sirtuin 6: SIRT6; NAD-dependent protein deacetylase sirtuin 7: SIRT7.
NAD+ <=> NADP+. NADPH + NAD+ + H+ <=> NADP+ + NADH + H+ (R13176, EC 7.1.1.1). Catalysed by proton-translocating NAD(P)+ transhydrogenase: NNT (104391814).
dGDP <=> dGTP. dGTP + Pyruvate <=> dGDP + Phosphoenolpyruvate (R01858, EC 2.7.1.40). Catalysed by pyruvate kinase: PKM.
dGDP <=> dGMP. ATP + dGMP <=> ADP + dGDP (R02090, EC 2.7.4.8). Catalysed by guanylate kinase: GUK1.
dCDP <=> dCMP. ATP + dCMP <=> ADP + dCDP (R01665, EC 2.7.4.14). Catalysed by UMP-CMP kinase: CMPK1; UMP-CMP kinase 2, mitochondrial: CMPK2.
Links Enzyme N6-(lipoyl)lysine + 4-Methyl-2-oxopentanoate and [Dihydrolipoyllysine-residue (2-methylpropanoyl)transferase] S-(3-methylbutanoyl)dihydrolipoyllysine. 4-Methyl-2-oxopentanoate + Enzyme N6-(lipoyl)lysine <=> [Dihydrolipoyllysine-residue (2-methylpropanoyl)transferase] S-(3-methylbutanoyl)dihydrolipoyllysine + CO2 (R01702, EC 1.2.4.4). Catalysed by 2-oxoisovalerate dehydrogenase E1 component subunit beta: BCKDHB.
L-Arginine <=> N(omega)-Hydroxyarginine. L-Arginine + Oxygen + NADPH + H+ <=> N(omega)-Hydroxyarginine + NADP+ + H2O (R00558, EC 1.14.13.39). Catalysed by nitric-oxide synthase, brain: NOS1 (104386992); nitric-oxide synthase, inducible: NOS2 (104398937).
N(omega)-Hydroxyarginine <=> Nitric oxide. NADPH + 2 N(omega)-Hydroxyarginine + 2 Oxygen + H+ <=> NADP+ + 2 Nitric oxide + 2 L-Citrulline + 2 H2O (R00111, EC 1.14.13.39). Catalysed by nitric-oxide synthase, brain: NOS1; nitric-oxide synthase, inducible: NOS2.
4-Guanidinobutanoate <=> 4-Aminobutanoate. L-Arginine + 4-Aminobutanoate <=> L-Ornithine + 4-Guanidinobutanoate (R01989, EC 2.1.4.1). Catalysed by glycine amidinotransferase: GATM.
4-Aminobutanoate <=> Homocarnosine. Homocarnosine + H2O <=> 4-Aminobutanoate + L-Histidine (R01992, EC 3.4.13.18, 3.4.13.20). Catalysed by beta-Ala-His dipeptidase: CNDP1; cytosolic nonspecific dipeptidase: CNDP2.
4-Guanidinobutanoate <=> 4-Aminobutanoate. 4-Guanidinobutanoate + H2O <=> 4-Aminobutanoate + Urea (R01990, EC 3.5.3.7). Catalysed by taurocyamine/4-guanidinobutanoate/3-guanidinopropanoate hydrolase: AGMAT (104395421).
D-Arginine <=> 5-Guanidino-2-oxopentanoate. D-Arginine + H2O + Oxygen <=> 5-Guanidino-2-oxopentanoate + Ammonia + Hydrogen peroxide (R02923, EC 1.4.3.3). Catalysed by D-amino-acid oxidase: DAO.
L-Citrulline <=> L-Arginine. 2 L-Arginine + 4 Oxygen + 3 NADPH + 3 H+ <=> 2 Nitric oxide + 2 L-Citrulline + 3 NADP+ + 4 H2O (R00557, EC 1.14.13.39). Catalysed by nitric-oxide synthase, brain: NOS1; nitric-oxide synthase, inducible: NOS2.
Pyridoxamine phosphate <=> Pyridoxamine. ATP + Pyridoxamine <=> ADP + Pyridoxamine phosphate (R02493, EC 2.7.1.35). Catalysed by pyridoxine kinase: PDXK.
Pyridoxamine phosphate <=> Pyridoxamine. Pyridoxamine + Orthophosphate <=> Pyridoxamine phosphate + H2O (R02494, EC 3.1.3.74). Catalysed by pyridoxal phosphate phosphatase PHOSPHO2: PHOSPHO2.
D-Gluconic acid <=> D-Glucono-1,5-lactone. D-Glucono-1,5-lactone + H2O <=> D-Gluconic acid (R01519, EC 3.1.1.17). Catalysed by gluconolactonase: 104391833, 104391834.
D-Gluconic acid <=> 6-Phospho-D-gluconate. ATP + D-Gluconic acid <=> ADP + 6-Phospho-D-gluconate (R01737, EC 2.7.1.12). Catalysed by gluconokinase: IDNK (104386803).
Tryptamine <=> Indole-3-acetaldehyde. Tryptamine + H2O + Oxygen <=> Indole-3-acetaldehyde + Ammonia + Hydrogen peroxide (R02173, EC 1.4.3.4). Catalysed by monoamine oxidase: 104388899, 104389129.
Pregnenolone <=> 3beta-Hydroxypregn-5-en-20-one sulfate. Pregnenolone + Sulfate <=> 3beta-Hydroxypregn-5-en-20-one sulfate + H2O (R08942, EC 3.1.6.2). Catalysed by steryl-sulfatase: STS.
17alpha-Hydroxyprogesterone <=> Androstenedione. 17alpha-Hydroxyprogesterone + [Reduced NADPH---hemoprotein reductase] + Oxygen <=> Androstenedione + Acetate + [Oxidized NADPH---hemoprotein reductase] + H2O (R08518, EC 1.14.14.32). Catalysed by steroid 17alpha-monooxygenase / 17alpha-hydroxyprogesterone deacetylase: 104390883.
11beta-Hydroxyandrost-4-ene-3,17-dione <=> Adrenosterone. 11beta-Hydroxyandrost-4-ene-3,17-dione + NADP+ <=> Adrenosterone + NADPH + H+ (R04758, EC 1.1.1.146). Catalysed by corticosteroid 11-beta-dehydrogenase isozyme 1: 104392692, 104392702.
Androstenedione <=> 5alpha-Androstane-3,17-dione. 5alpha-Androstane-3,17-dione + NADP+ <=> Androstenedione + NADPH + H+ (R10242, EC 1.3.1.22). Catalysed by 3-oxo-5-alpha-steroid 4-dehydrogenase 1: SRD5A1; 3-oxo-5-alpha-steroid 4-dehydrogenase 2: SRD5A2; 3-oxo-5-alpha-steroid 4-dehydrogenase 3 / polyprenol reductase: SRD5A3.
5alpha-Androstane-3,17-dione <=> Dihydrotestosterone. 5alpha-Androstane-3,17-dione + NADPH + H+ <=> Dihydrotestosterone + NADP+ (R13220, EC 1.1.1.64). Catalysed by testosterone 17beta-dehydrogenase (NADP+): HSD17B3.
Androsterone <=> 5alpha-Androstane-3,17-dione. Androsterone + NAD+ <=> 5alpha-Androstane-3,17-dione + NADH + H+ (R02476, EC 1.1.1.-). Catalysed by retinol dehydrogenase / 3alpha-hydroxysteroid dehydrogenase: DHRS9.
Androsterone <=> Androsterone glucuronide. Androsterone + UDP-glucuronate <=> Androsterone glucuronide + UDP (R02478, EC 2.4.1.17). Catalysed by glucuronosyltransferase: 104396085, 104396100, 104396106, 104396140, 104398804.
Progesterone <=> 5beta-Pregnane-3,20-dione. 5beta-Pregnane-3,20-dione + Acceptor <=> Progesterone + Reduced acceptor (R02215, EC 1.3.99.6). Catalysed by 3-oxo-5-beta-steroid 4-dehydrogenase: AKR1D1.
Progesterone <=> 5beta-Pregnane-3,20-dione. Progesterone + NADPH + H+ <=> 5beta-Pregnane-3,20-dione + NADP+ (R02219, EC 1.3.1.3). Catalysed by 3-oxo-5-beta-steroid 4-dehydrogenase: AKR1D1.
Dehydroepiandrosterone <=> Dehydroepiandrosterone sulfate. Dehydroepiandrosterone sulfate + H2O <=> Dehydroepiandrosterone + Sulfate (R03404, EC 3.1.6.2). Catalysed by steryl-sulfatase: STS.
Estrone <=> Estradiol-17beta. Estradiol-17beta + NAD+ <=> Estrone + NADH + H+ (R02352, EC 1.1.1.62). Catalysed by 17beta-estradiol 17-dehydrogenase / very-long-chain 3-oxoacyl-CoA reductase: HSD17B12 (104390444); 17beta-estradiol 17-dehydrogenase / 3alpha(17beta)-hydroxysteroid dehydrogenase (NAD+): HSD17B2; 17beta-estradiol 17-dehydrogenase / 3beta-hydroxysteroid 3-dehydrogenase: HSD17B7.
Estradiol-17beta <=> 19-Oxotestosterone. 19-Oxotestosterone + Oxygen + [Reduced NADPH---hemoprotein reductase] <=> Estradiol-17beta + Formate + [Oxidized NADPH---hemoprotein reductase] + H2O (R03087, EC 1.14.14.14). Catalysed by aromatase: 104385920.
19-Oxotestosterone <=> 19-Hydroxytestosterone. 19-Hydroxytestosterone + [Reduced NADPH---hemoprotein reductase] + Oxygen <=> 19-Oxotestosterone + [Oxidized NADPH---hemoprotein reductase] + 2 H2O (R04761, EC 1.14.14.14). Catalysed by aromatase: 104385920.
19-Hydroxytestosterone <=> Testosterone. Testosterone + [Reduced NADPH---hemoprotein reductase] + Oxygen <=> 19-Hydroxytestosterone + [Oxidized NADPH---hemoprotein reductase] + H2O (R02501, EC 1.14.14.14). Catalysed by aromatase: 104385920.
Testosterone <=> Androstenediol. Testosterone + H+ + NADH <=> Androstenediol + NAD+ (R02499, EC 1.1.1.145, 5.3.3.1). Catalysed by 3beta-hydroxy-Delta5-steroid dehydrogenase / steroid Delta-isomerase: 104384975.
Estriol <=> 16alpha-Hydroxyestrone. Estriol + NAD+ <=> 16alpha-Hydroxyestrone + NADH + H+ (R04681, EC 1.1.1.62). Catalysed by 17beta-estradiol 17-dehydrogenase / very-long-chain 3-oxoacyl-CoA reductase: HSD17B12; 17beta-estradiol 17-dehydrogenase / 3alpha(17beta)-hydroxysteroid dehydrogenase (NAD+): HSD17B2; 17beta-estradiol 17-dehydrogenase / 3beta-hydroxysteroid 3-dehydrogenase: HSD17B7.
Estriol <=> 16alpha-Hydroxyestrone. Estriol + NADP+ <=> 16alpha-Hydroxyestrone + NADPH + H+ (R04682, EC 1.1.1.62). Catalysed by 17beta-estradiol 17-dehydrogenase / very-long-chain 3-oxoacyl-CoA reductase: HSD17B12; 17beta-estradiol 17-dehydrogenase / 3alpha(17beta)-hydroxysteroid dehydrogenase (NAD+): HSD17B2; 17beta-estradiol 17-dehydrogenase / 3beta-hydroxysteroid 3-dehydrogenase: HSD17B7.
Estrone <=> Estradiol-17beta. Estradiol-17beta + NADP+ <=> Estrone + NADPH + H+ (R02353, EC 1.1.1.62). Catalysed by 17beta-estradiol 17-dehydrogenase / very-long-chain 3-oxoacyl-CoA reductase: HSD17B12; 17beta-estradiol 17-dehydrogenase / 3alpha(17beta)-hydroxysteroid dehydrogenase (NAD+): HSD17B2; 17beta-estradiol 17-dehydrogenase / 3beta-hydroxysteroid 3-dehydrogenase: HSD17B7.
Estrone <=> 16alpha-Hydroxyestrone. Estrone + H+ + Oxygen + NADPH <=> 16alpha-Hydroxyestrone + NADP+ + H2O (R02356, EC 1.14.14.1). Catalysed by cytochrome P450 family 3 subfamily A: 104385248, 104385249.
Thymidine <=> dTMP. ATP + Thymidine <=> ADP + dTMP (R01567, EC 2.7.1.21). Catalysed by thymidine kinase: TK2 (104396343), 104398515, 104398556.
dTMP <=> dTDP. dTDP + H2O <=> dTMP + Orthophosphate (R02092, EC 3.6.1.5). Catalysed by apyrase: 104385236, ENTPD8, 104385823, ENTPD1, ENTPD3.
dTDP <=> dTTP. dTTP + H2O <=> dTDP + Orthophosphate (R02095, EC 3.6.1.5). Catalysed by apyrase: 104385236, ENTPD8, 104385823, ENTPD1, ENTPD3.
dTTP <=> dTMP. dTTP + H2O <=> dTMP + Diphosphate (R11323, EC 3.6.1.9, 3.6.1.-). Catalysed by ectonucleotide pyrophosphatase/phosphodiesterase family member 1/3: ENPP3, ENPP1; putative bifunctional nucleoside triphosphate pyrophosphatase / methyltransferase: ASMTL.
Thymidine <=> dTMP. dTMP + H2O <=> Thymidine + Orthophosphate (R01569, EC 3.1.3.5, 3.1.3.89). Catalysed by 5'-nucleotidase: NT5C2, NT5C1A, 104391975, 104392954, NT5C, NT5M, 104394313; 5'-deoxynucleotidase: HDDC2; 5'-nucleotidase: NT5E.
iGb3-Cer + UDP-N-acetyl-D-galactosamine <=> iGb4-Cer. UDP-N-acetyl-D-galactosamine + iGb3-Cer <=> UDP + iGb4-Cer (R11321, EC 2.4.1.79). Catalysed by galactosylgalactosylglucosylceramide beta-D-acetylgalactosaminyltransferase: B3GALNT1.
iGb4-Cer + UDP-N-acetyl-D-galactosamine <=> (Gal)2 (GalNAc)2 (Glc)1 (Cer)1. UDP-N-acetyl-D-galactosamine + iGb4-Cer <=> UDP + G02977 (R11322, EC 2.4.1.88). Catalysed by globoside alpha-N-acetylgalactosaminyltransferase: GBGT1 (104389822).
Thomsen-Friedenreich antigen <=> Sialyl T antigen. CMP-N-acetylneuraminate + Thomsen-Friedenreich antigen <=> CMP + Sialyl T antigen (R05913, EC 2.4.3.4). Catalysed by beta-galactoside alpha-2,3-sialyltransferase (sialyltransferase 4A): ST3GAL1 (104393996).
Sialyl T antigen <=> (Gal)1 (GalNAc)1 (Neu5Ac)2 (Ser/Thr)1. CMP-N-acetylneuraminate + Sialyl T antigen <=> CMP + G00027 (R05914, EC 2.4.3.3, 2.4.3.7). Catalysed by N-acetylgalactosaminide alpha-2,6-sialyltransferase (sialyltransferase 7C): ST6GALNAC3 (104396826); N-acetylgalactosaminide alpha-2,6-sialyltransferase (sialyltransferase 7D): ST6GALNAC4 (104391285); alpha-N-acetylgalactosaminide alpha-2,6-sialyltransferase (sialyltransferase 7A): ST6GALNAC1 (104387778); alpha-N-acetylgalactosaminide alpha-2,6-sialyltransferase (sialyltransferase 7B): ST6GALNAC2 (104387779).
(GalNAc)1 (GlcNAc)1 (Ser/Thr)1 <=> (Gal)1 (GalNAc)1 (GlcNAc)1 (Ser/Thr)1. UDP-D-galactose + G00031 <=> UDP + G00032 (R07628, EC 2.4.1.-). Catalysed by beta-1,4-galactosyltransferase 5: B4GALT5.
Biotin <=> Biotinyl-5'-AMP. ATP + Biotin <=> Diphosphate + Biotinyl-5'-AMP (R01074, EC 6.3.4.10, 6.3.4.11, 6.3.4.15, 6.3.4.9). Catalysed by biotin---protein ligase: HLCS (104391198).
Biotinyl-5'-AMP <=> Holo-[carboxylase]. Biotinyl-5'-AMP + Apo-[carboxylase] <=> AMP + Holo-[carboxylase] (R05145, EC 6.3.4.10, 6.3.4.11, 6.3.4.15, 6.3.4.9). Catalysed by biotin---protein ligase: HLCS.
HCO3- <=> CO2. HCO3- + H+ <=> CO2 + H2O (R10092, EC 4.2.1.1). Catalysed by carbonic anhydrase: CA12 (104385876), CA8 (104386906), 104388796, CA5A (104391761), CA6 (104395545), CA7 (104396342), 104396558, 104396634, 104396635, CA9 (104398644); carbonic anhydrase 2: 104396560; carbonic anhydrase 4: CA4 (104398896).
Starch <=> alpha-D-Glucose. Starch + H2O <=> D-Glucose + Starch (R01790, EC 3.2.1.3). Catalysed by maltase-glucoamylase: 104386435, 104389475.
Starch <=> Dextrin. Starch <=> Dextrin + Maltose (R02112, EC 3.2.1.1). Catalysed by alpha-amylase: 104396774, 104396775.
Maltodextrin <=> Maltose. Maltodextrin + H2O <=> Maltose (R11262, EC 3.2.1.1). Catalysed by alpha-amylase: 104396774, 104396775.
Maltose <=> D-Glucose. Maltose + H2O <=> 2 D-Glucose (R00028, EC 3.2.1.20). Catalysed by alpha-glucosidase: 104387990; maltase-glucoamylase: 104386435, 104389475; lysosomal alpha-glucosidase: 104393751, GAA; neutral alpha-glucosidase C: GANC.
S-Adenosyl-L-homocysteine <=> S-Adenosyl-L-methionine. S-Adenosyl-L-methionine + Glycine <=> S-Adenosyl-L-homocysteine + Sarcosine (R00367, EC 2.1.1.20). Catalysed by glycine N-methyltransferase: GNMT (104395327).
6-Pyruvoyltetrahydropterin <=> 6-Lactoyl-5,6,7,8-tetrahydropterin. 6-Lactoyl-5,6,7,8-tetrahydropterin + NADP+ <=> 6-Pyruvoyltetrahydropterin + NADPH + H+ (R04285, EC 1.1.1.184, 1.1.1.21). Catalysed by aldehyde reductase: 104393434, 104393435, 104393494, 104393495, 104393497, 104393498; carbonyl reductase 1: 104391178.
6-Lactoyl-5,6,7,8-tetrahydropterin <=> Tetrahydrobiopterin. Tetrahydrobiopterin + NADP+ <=> 6-Lactoyl-5,6,7,8-tetrahydropterin + NADPH + H+ (R01813, EC 1.1.1.153). Catalysed by sepiapterin reductase: SPR.
Tetrahydrobiopterin <=> Dihydrobiopterin. Dihydrobiopterin + NADH + H+ <=> Tetrahydrobiopterin + NAD+ (R01793, EC 1.5.1.34). Catalysed by dihydropteridine reductase: QDPR (104393617).
7,8-Dihydrobiopterin <=> Sepiapterin. 7,8-Dihydrobiopterin + NADP+ <=> Sepiapterin + NADPH + H+ (R02975, EC 1.1.1.153, 1.1.1.184). Catalysed by sepiapterin reductase: SPR; carbonyl reductase 1: 104391178.
Tetrahydrobiopterin <=> Dihydrobiopterin. Dihydrobiopterin + NADPH + H+ <=> Tetrahydrobiopterin + NADP+ (R01794, EC 1.5.1.34). Catalysed by dihydropteridine reductase: QDPR.
Tetrahydrobiopterin <=> 4a-Hydroxytetrahydrobiopterin. L-Phenylalanine + Tetrahydrobiopterin + Oxygen <=> L-Tyrosine + 4a-Hydroxytetrahydrobiopterin (R07211, EC 1.14.16.1). Catalysed by phenylalanine-4-hydroxylase: PAH.
4a-Hydroxytetrahydrobiopterin <=> Dihydrobiopterin. 4a-Hydroxytetrahydrobiopterin <=> Dihydrobiopterin + H2O (R04734, EC 4.2.1.96). Catalysed by 4a-hydroxytetrahydrobiopterin dehydratase: PCBD2 (104387056), PCBD1 (104389249).
Tetrahydrobiopterin <=> 4a-Hydroxytetrahydrobiopterin. L-Tyrosine + Tetrahydrobiopterin + Oxygen <=> 3,4-Dihydroxy-L-phenylalanine + 4a-Hydroxytetrahydrobiopterin (R07212, EC 1.14.16.2). Catalysed by tyrosine 3-monooxygenase: TH, 104396082.
Tetrahydrobiopterin <=> 4a-Hydroxytetrahydrobiopterin. L-Tryptophan + Tetrahydrobiopterin + Oxygen <=> 5-Hydroxy-L-tryptophan + 4a-Hydroxytetrahydrobiopterin (R07213, EC 1.14.16.4). Catalysed by tryptophan 5-monooxygenase: TPH1, TPH2.
Tetrahydrobiopterin <=> 6-(1'-Hydroxy-2'-oxopropyl)-tetrahydropterin. Tetrahydrobiopterin + NADP+ <=> 6-(1'-Hydroxy-2'-oxopropyl)-tetrahydropterin + NADPH + H+ (R11764, EC 1.1.1.21). Catalysed by aldehyde reductase: 104393434, 104393435, 104393494, 104393495, 104393497, 104393498.
6-(1'-Hydroxy-2'-oxopropyl)-tetrahydropterin <=> 6-Pyruvoyltetrahydropterin. 6-(1'-Hydroxy-2'-oxopropyl)-tetrahydropterin + NADP+ <=> 6-Pyruvoyltetrahydropterin + NADPH + H+ (R11763, EC 1.1.1.153). Catalysed by sepiapterin reductase: SPR.
Tetrahydrobiopterin <=> 7,8-Dihydrobiopterin. Tetrahydrobiopterin + NADP+ <=> 7,8-Dihydrobiopterin + NADPH + H+ (R11765, EC 1.5.1.3). Catalysed by dihydrofolate reductase: DHFR.
Naringenin <=> Naringenin 7-O-beta-D-glucoside. Naringenin 7-O-beta-D-glucoside + H2O <=> Naringenin + beta-D-Glucose (R13081, EC 3.2.1.21). Catalysed by beta-glucosidase: 104388524; beta-glucosidase: 104397350.
N-Acetylneuraminate <=> N-Acetyl-D-mannosamine. N-Acetylneuraminate <=> N-Acetyl-D-mannosamine + Pyruvate (R01811, EC 4.1.3.3). Catalysed by N-acetylneuraminate lyase: NPL (104386146).
Tyramine <=> 4-Hydroxyphenylacetaldehyde. Tyramine + H2O + Oxygen <=> 4-Hydroxyphenylacetaldehyde + Ammonia + Hydrogen peroxide (R02382, EC 1.4.3.21, 1.4.3.4). Catalysed by monoamine oxidase: 104388899, 104389129; primary-amine oxidase: 104385647, 104385690.
Very-long-chain acyl-CoA <=> Very-long-chain trans-2,3-dehydroacyl-CoA. Very-long-chain acyl-CoA + NADP+ <=> Very-long-chain trans-2,3-dehydroacyl-CoA + NADPH + H+ (R10828, EC 1.3.1.93). Catalysed by very-long-chain enoyl-CoA reductase: 104391562, TECR (104396866).
1,3-Diaminopropane <=> 3-Aminopropanal. 1,3-Diaminopropane + Oxygen + H2O <=> 3-Aminopropanal + Ammonia + Hydrogen peroxide (R03139, EC 1.4.3.21). Catalysed by primary-amine oxidase: 104385647, 104385690.
(S)-4-Hydroxymandelonitrile <=> Dhurrin. Dhurrin + H2O <=> (S)-4-Hydroxymandelonitrile + beta-D-Glucose (R10035, EC 3.2.1.21). Catalysed by beta-glucosidase: 104388524; beta-glucosidase: 104397350.
Sphinganine 1-phosphate <=> Ethanolamine phosphate. Sphinganine 1-phosphate <=> Ethanolamine phosphate + Hexadecanal (R02464, EC 4.1.2.27). Catalysed by sphinganine-1-phosphate aldolase: SGPL1.
Ethanolamine phosphate <=> Acetaldehyde. Ethanolamine phosphate + H2O <=> Acetaldehyde + Ammonia + Orthophosphate (R00748, EC 4.2.3.2). Catalysed by ethanolamine-phosphate phospho-lyase: ETNPPL (104394490).
Sphinganine <=> Dihydroceramide. Dihydroceramide + H2O <=> Fatty acid + Sphinganine (R06518, EC 3.5.1.23). Catalysed by dihydroceramidase: ACER3 (104391735); acid ceramidase: ASAH1; neutral ceramidase: ASAH2.
Sphinganine <=> Sphinganine 1-phosphate. Sphinganine 1-phosphate + H2O <=> Sphinganine + Orthophosphate (R06520, EC 3.1.3.4). Catalysed by phospholipid phosphatase: PLPP3, PLPP2, PLPP1; sphingosine-1-phosphate phosphatase 1: SGPP1 (104391421); sphingosine-1-phosphate phosphotase 2: SGPP2 (104392269).
Phytosphingosine <=> Phytoceramide. Phytoceramide + H2O <=> Fatty acid + Phytosphingosine (R06528, EC 3.5.1.23). Catalysed by acid ceramidase: ASAH1; neutral ceramidase: ASAH2.
N-Acylsphingosine <=> Ceramide 1-phosphate. ATP + N-Acylsphingosine <=> ADP + Ceramide 1-phosphate (R01495, EC 2.7.1.138). Catalysed by ceramide kinase: CERK (104390347).
N-Acylsphingosine <=> Sphingosine. Acyl-CoA + Sphingosine <=> CoA + N-Acylsphingosine (R01496, EC 2.3.1.291, 2.3.1.297, 2.3.1.298, 2.3.1.299). Catalysed by sphingoid base N-stearoyltransferase: CERS1; sphingoid base N-palmitoyltransferase: CERS5, CERS6; very-long-chain ceramide synthase: CERS2, CERS4; very-long-chain ceramide synthase / ultra-long-chain ceramide synthase: CERS3.
Sphingosine <=> Psychosine. UDP-alpha-D-galactose + Sphingosine <=> UDP + Psychosine (R01928, EC 2.4.1.47). Catalysed by ceramide galactosyltransferase: 104391481, UGT8.
Sphingosine <=> Sphingosine 1-phosphate. Sphingosine 1-phosphate + H2O <=> Sphingosine + Orthophosphate (R06521, EC 3.1.3.4). Catalysed by phospholipid phosphatase: PLPP3, PLPP2, PLPP1; sphingosine-1-phosphate phosphatase 1: SGPP1; sphingosine-1-phosphate phosphotase 2: SGPP2.
Sphingosine <=> Psychosine. Psychosine + H2O <=> D-Galactose + Sphingosine (R13179, EC 3.2.1.46). Catalysed by galactosylceramidase: GALC (104394180).
N-Acylsphingosine <=> Glucosylceramide. Glucosylceramide + H2O <=> D-Glucose + N-Acylsphingosine (R01498, EC 3.2.1.45). Catalysed by glucosylceramidase: 104387376, 104387387, 104387394; non-lysosomal glucosylceramidase: GBA2 (104398652).
N-Acylsphingosine <=> Sphingomyelin. Sphingomyelin + H2O <=> N-Acylsphingosine + Choline phosphate (R02541, EC 3.1.4.12). Catalysed by sphingomyelin phosphodiesterase 2: SMPD2 (104397187); sphingomyelin phosphodiesterase 3: SMPD3 (104394787); sphingomyelin phosphodiesterase 4: SMPD4 (104395171); ectonucleotide pyrophosphatase/phosphodiesterase family member 7: ENPP7 (104398510).
N-Acylsphingosine <=> Galactosylceramide. Galactosylceramide + H2O <=> D-Galactose + N-Acylsphingosine (R03617, EC 3.2.1.46). Catalysed by galactosylceramidase: GALC.
Galactosylceramide <=> GM4. Galactosylceramide + N-Acetylneuraminate <=> GM4 + H2O (R04018, EC 3.2.1.18). Catalysed by sialidase-2/3/4: NEU2 (104385103), NEU4 (104387946).
Galactosylceramide <=> Sulfatide. Sulfatide + H2O <=> Galactosylceramide + Sulfate (R04856, EC 3.1.6.8). Catalysed by arylsulfatase A: ARSA (104391093).
N-Acylsphingosine <=> Ceramide 1-phosphate. Ceramide 1-phosphate + H2O <=> N-Acylsphingosine + Orthophosphate (R06522, EC 3.1.3.4). Catalysed by phospholipid phosphatase: PLPP3, PLPP2, PLPP1; sphingosine-1-phosphate phosphatase 1: SGPP1; sphingosine-1-phosphate phosphotase 2: SGPP2.
N-Acylsphingosine <=> Sphingomyelin. N-Acylsphingosine + Phosphatidylcholine <=> Sphingomyelin + 1,2-Diacyl-sn-glycerol (R08969, EC 2.7.8.27). Catalysed by sphingomyelin synthase / ceramide phosphoethanolamine synthase / phosphatidylethanolamine phospholipase C: SGMS2 (104394493), SGMS1 (104397756).
S-(Hydroxymethyl)glutathione <=> S-Formylglutathione. S-(Hydroxymethyl)glutathione + NAD+ <=> S-Formylglutathione + NADH + H+ (R06983, EC 1.1.1.284). Catalysed by S-(hydroxymethyl)glutathione dehydrogenase / alcohol dehydrogenase: 104393673.
S-Formylglutathione <=> Formate. S-Formylglutathione + H2O <=> Formate + Glutathione (R00527, EC 3.1.2.12). Catalysed by S-formylglutathione hydrolase: ESD (104391521).
(GlcNAc)2 (Man)5 (Asn)1 <=> (GlcNAc)3 (Man)5 (Asn)1. UDP-N-acetyl-D-glucosamine + G00012 <=> UDP + G00013 (R05983, EC 2.4.1.101). Catalysed by alpha-1,3-mannosyl-glycoprotein beta-1,2-N-acetylglucosaminyltransferase: MGAT1 (104393678).
(GalNAc)2 (GlcA)1 (S)2 <=> DWA-2. G12336 + H2O <=> DWA-2 + N-Acetylgalactosamine 4-sulfate (R07825, EC 3.2.1.35). Catalysed by hyaluronoglucosaminidase: 104387122, SPAM1, 104394702, 104394703, HYAL1, HYAL2.
Molybdoenzyme molybdenum cofactor <=> Thio-molybdenum cofactor. Molybdoenzyme molybdenum cofactor + L-Cysteine + Reduced acceptor + H+ <=> Thio-molybdenum cofactor + L-Alanine + H2O + Acceptor (R11583, EC 2.8.1.9). Catalysed by molybdenum cofactor sulfurtransferase: MOCOS (104387751).
Dopamine <=> 3,4-Dihydroxyphenylacetaldehyde. Dopamine + H2O + Oxygen <=> 3,4-Dihydroxyphenylacetaldehyde + Ammonia + Hydrogen peroxide (R04300, EC 1.4.3.21, 1.4.3.4). Catalysed by monoamine oxidase: 104388899, 104389129; primary-amine oxidase: 104385647, 104385690.
Dopamine <=> 3-Methoxytyramine. S-Adenosyl-L-methionine + Dopamine <=> S-Adenosyl-L-homocysteine + 3-Methoxytyramine (R04301, EC 2.1.1.6). Catalysed by catechol O-methyltransferase: COMT (104388737).
3-Methoxytyramine <=> 3-Methoxy-4-hydroxyphenylacetaldehyde. 3-Methoxytyramine + H2O + Oxygen <=> 3-Methoxy-4-hydroxyphenylacetaldehyde + Hydrogen peroxide + Ammonia (R04890, EC 1.4.3.4). Catalysed by monoamine oxidase: 104388899, 104389129.
3-Methoxy-4-hydroxyphenylacetaldehyde <=> Homovanillate. 3-Methoxy-4-hydroxyphenylacetaldehyde + NAD+ + H2O <=> Homovanillate + NADH + H+ (R04888, EC 1.2.1.5). Catalysed by aldehyde dehydrogenase (NAD(P)+): ALDH3B1, 104391518.
Homovanillate <=> 3,4-Dihydroxyphenylacetate. S-Adenosyl-L-methionine + 3,4-Dihydroxyphenylacetate <=> S-Adenosyl-L-homocysteine + Homovanillate (R03304, EC 2.1.1.6). Catalysed by catechol O-methyltransferase: COMT.
3-Methoxy-4-hydroxyphenylacetaldehyde <=> Homovanillate. 3-Methoxy-4-hydroxyphenylacetaldehyde + NADP+ + H2O <=> Homovanillate + NADPH + H+ (R04889, EC 1.2.1.5). Catalysed by aldehyde dehydrogenase (NAD(P)+): ALDH3B1, 104391518.
gamma-L-Glutamyl-L-cysteine <=> 5-Oxoproline + L-Cysteine (R02743, EC 4.3.2.9). Catalysed by gamma-glutamylcyclotransferase: GGCT (104397606).
5-Oxoproline <=> L-Glutamate. ATP + 5-Oxoproline + 2 H2O <=> ADP + Orthophosphate + L-Glutamate (R00251, EC 3.5.2.9). Catalysed by 5-oxoprolinase (ATP-hydrolysing): OPLAH (104393643).
Propanoate <=> Propanoyl-CoA. ATP + Propanoate + CoA <=> AMP + Diphosphate + Propanoyl-CoA (R00925, EC 6.2.1.1, 6.2.1.17). Catalysed by acetyl-CoA synthetase: 104385485, ACSS2, ACSS1; propionyl-CoA synthetase: ACSS3 (104398005).
D-Tagatose 6-phosphate <=> D-Tagatose 1,6-bisphosphate. D-Tagatose 6-phosphate + ATP <=> D-Tagatose 1,6-bisphosphate + ADP (R03236, EC 2.7.1.11). Catalysed by 6-phosphofructokinase 1: PFKP, PFKL.
D-Tagatose 6-phosphate <=> D-Tagatose 1,6-bisphosphate. CTP + D-Tagatose 6-phosphate <=> CDP + D-Tagatose 1,6-bisphosphate (R03237, EC 2.7.1.11). Catalysed by 6-phosphofructokinase 1: PFKP, PFKL.
D-Tagatose 6-phosphate <=> D-Tagatose 1,6-bisphosphate. UTP + D-Tagatose 6-phosphate <=> UDP + D-Tagatose 1,6-bisphosphate (R03238, EC 2.7.1.11). Catalysed by 6-phosphofructokinase 1: PFKP, PFKL.
D-Tagatose 6-phosphate <=> D-Tagatose 1,6-bisphosphate. ITP + D-Tagatose 6-phosphate <=> IDP + D-Tagatose 1,6-bisphosphate (R03239, EC 2.7.1.11). Catalysed by 6-phosphofructokinase 1: PFKP, PFKL.
D-myo-Inositol 1,4,5-trisphosphate <=> 1D-myo-Inositol 1,4-bisphosphate. D-myo-Inositol 1,4,5-trisphosphate + H2O <=> 1D-myo-Inositol 1,4-bisphosphate + Orthophosphate (R03394, EC 3.1.3.56). Catalysed by inositol polyphosphate 5-phosphatase INPP5A: INPP5A; inositol polyphosphate 5-phosphatase INPP5J/K: INPP5K, INPP5J.
myo-Inositol 4-phosphate <=> myo-Inositol. myo-Inositol 4-phosphate + H2O <=> myo-Inositol + Orthophosphate (R01186, EC 3.1.3.25). Catalysed by myo-inositol-1(or 4)-monophosphatase: IMPA1, IMPA2.
D-myo-Inositol 1,4,5-trisphosphate <=> 1D-myo-Inositol 1,3,4,5-tetrakisphosphate. 1D-myo-Inositol 1,3,4,5-tetrakisphosphate + H2O <=> D-myo-Inositol 1,4,5-trisphosphate + Orthophosphate (R03434, EC 3.1.3.62). Catalysed by multiple inositol-polyphosphate phosphatase / 2,3-bisphosphoglycerate 3-phosphatase: MINPP1.
1D-myo-Inositol 1,3,4,5-tetrakisphosphate <=> 1D-myo-Inositol 1,3,4-trisphosphate. ATP + 1D-myo-Inositol 1,3,4-trisphosphate <=> ADP + 1D-myo-Inositol 1,3,4,5-tetrakisphosphate (R03428, EC 2.7.1.159). Catalysed by inositol-1,3,4-trisphosphate 5/6-kinase / inositol-tetrakisphosphate 1-kinase: ITPK1.
D-myo-Inositol 1,4,5-trisphosphate <=> 1D-myo-Inositol 1,4,5,6-tetrakisphosphate. ATP + D-myo-Inositol 1,4,5-trisphosphate <=> ADP + 1D-myo-Inositol 1,4,5,6-tetrakisphosphate (R05800, EC 2.7.1.151). Catalysed by inositol-polyphosphate multikinase: IPMK.
1D-myo-Inositol 1,4,5,6-tetrakisphosphate <=> 1D-myo-Inositol 1,3,4,5,6-pentakisphosphate. ATP + 1D-myo-Inositol 1,4,5,6-tetrakisphosphate <=> ADP + 1D-myo-Inositol 1,3,4,5,6-pentakisphosphate (R05801, EC 2.7.1.151). Catalysed by inositol-polyphosphate multikinase: IPMK.

Name of this pathway: Metabolic pathways - Chaetura pelagica (chimney swift)
KEGG pathway cpea01100
